One subsystem of iJO1366 (MEWorkbench/mewcore), a genome-scale metabolic model of Escherichia coli str. K-12 substr. MG1655: 219 reactions and 179 genes.

reaction | equation | compartment | EC | gene rule | PMID
NAD synthase (nh3) | ATP + Deamino-NAD+ + Ammonium → NAD+ + H+ + AMP + Diphosphate | cytoplasm | 6.3.1.5 | nadE | -
Biotin sulfoxide reductase | H+ + NADH + d-biotin d-sulfoxide → NAD+ + H2O + Biotin | cytoplasm | - | bisC | -
Biotin sulfoxide reductase | H+ + d-biotin d-sulfoxide + NADPH → NADP+ + H2O + Biotin | cytoplasm | 1.-.-.- | bisC | -
hydroxyethylthiazole kinase | 4-Methyl-5-(2-hydroxyethyl)-thiazole + ATP → ADP + H+ + 4-Methyl-5-(2-phosphoethyl)-thiazole | cytoplasm | 2.7.1.50 | thiM | -
thiamine-phosphate diphosphorylase | H+ + 4-Methyl-5-(2-phosphoethyl)-thiazole + 2-Methyl-4-amino-5-hydroxymethylpyrimidine diphosphate → Diphosphate + Thiamin monophosphate | cytoplasm | 2.5.1.3 | thiE | -
thiamine-phosphate kinase | ATP + Thiamin monophosphate → Thiamine diphosphate + ADP | cytoplasm | 2.7.4.16 | thiL | -
ThDP adenylyl transferase | Thiamine diphosphate + ADP + H+ → adenosine thiamine triphosphate + Phosphate | cytoplasm | 2.7.7 | - | -
thiamin pyrophosphatase | Thiamine diphosphate + H2O → H+ + Phosphate + Thiamin monophosphate | cytoplasm | 3.6.1.15 | nudJ | -
NAD kinase | NAD+ + ATP → NADP+ + ADP + H+ | cytoplasm | 2.7.1.23 | nadK | -
NAD nucleosidase | NAD+ + H2O → ADPribose + H+ + Nicotinamide | cytoplasm | 3.2.2.5 | - | -
nicotinamidase | Nicotinamide + H2O → Nicotinate + Ammonium | cytoplasm | 3.5.1.19 | pncA | -
nicotinic acid mononucleotide pyrophosphorylase | ATP + Nicotinate + 5-Phospho-alpha-D-ribose 1-diphosphate + H2O → ADP + Diphosphate + Phosphate + Nicotinate D-ribonucleotide | cytoplasm | 2.4.2.11 | pncB | -
Nicotinate-nucleotide dimethylbenzimidazole phosphoribosyltransferase | Nicotinate D-ribonucleotide + 5,6-Dimethylbenzimidazole → N1-(5-Phospho-alpha-D-ribosyl)-5,6-dimethylbenzimidazole + H+ + Nicotinate | cytoplasm | 2.4.2.21 | cobT | -
alpha-ribazole 5-phosphate phosphatase | N1-(5-Phospho-alpha-D-ribosyl)-5,6-dimethylbenzimidazole + H2O → Phosphate + N1-(alpha-D-ribosyl)-5,6-dimethylbenzimidazole | cytoplasm | 3.1.3.73 | cobC | -
Adenosylcobalamin 5'-phosphate synthase | N1-(alpha-D-ribosyl)-5,6-dimethylbenzimidazole + Adenosine-GDP-cobinamide → H+ + GMP + Adenosylcobalamin | cytoplasm | 2.7.8.26 | cobS | -
cob(I)alamin adenosyltransferase | H+ + ATP + Cob(I)alamin ⇌ Inorganic triphosphate + Adenosylcobalamin | cytoplasm | 2.5.1.17 | btuR | -
Cobinamide adenyltransferase | H+ + ATP + Cobinamide ⇌ Inorganic triphosphate + Adenosyl cobinamide | cytoplasm | 2.5.1.17 | btuR | -
Adenosyl cobinamide kinase | ATP + Adenosyl cobinamide → ADP + H+ + Adenosyl cobinamide phosphate | cytoplasm | 2.7.1.156 | cobU | -
Adenosyl cobinamide phosphate guanyltransferase | H+ + Adenosyl cobinamide phosphate + GTP → Diphosphate + Adenosine-GDP-cobinamide | cytoplasm | 2.7.7.62 | cobU | -
NADP phosphatase | NADP+ + H2O → NAD+ + Phosphate | cytoplasm | 3.1.3.-, 3.1.3.1, 3.1.3.2 | - | -
thiamine kinase | ATP + Thiamin → ADP + H+ + Thiamin monophosphate | cytoplasm | 2.7.1.89 | thiK | -
Malonyl-CoA methyltransferase | Malonyl-CoA + S-Adenosyl-L-methionine → S-Adenosyl-L-homocysteine + malonyl-CoA methyl ester | cytoplasm | - | bioC | -
3-Oxo-glutaryl-[ACP] methyl ester synthase | H+ + Malonyl-[acyl-carrier protein] + malonyl-CoA methyl ester → CO2 + CoA + 3-Oxo-glutaryl-[acyl-carrier protein] methyl ester | cytoplasm | - | fabH | -
3-Oxo-glutaryl-[ACP] methyl ester reductase | H+ + NADPH + 3-Oxo-glutaryl-[acyl-carrier protein] methyl ester → NADP+ + 3-Hydroxyglutaryl-[acyl-carrier protein] methyl ester | cytoplasm | 1.1.1.100 | fabG | -
3-Oxo-glutaryl-[ACP] methyl ester dehydratase | 3-Hydroxyglutaryl-[acyl-carrier protein] methyl ester → Enoylglutaryl-[acyl-carrier protein] methyl ester + H2O | cytoplasm | 4.2.1.59 | fabZ | -
Enoylglutaryl-[ACP] methyl ester reductase | H+ + Enoylglutaryl-[acyl-carrier protein] methyl ester + NADPH → NADP+ + Glutaryl-[acyl-carrier protein] methyl ester | cytoplasm | 1.3.1.10 | fabI | -
3-Oxo-pimeloyl-[ACP] methyl ester synthase | H+ + Malonyl-[acyl-carrier protein] + Glutaryl-[acyl-carrier protein] methyl ester → CO2 + 3-Oxo-pimeloyl-[acyl-carrier protein] methyl ester + acyl carrier protein | cytoplasm | 2.3.1.41 | fabB | -
3-Oxo-pimeloyl-[ACP] methyl ester reductase | H+ + 3-Oxo-pimeloyl-[acyl-carrier protein] methyl ester + NADPH → NADP+ + 3-Hydroxypimeloyl-[acyl-carrier protein] methyl ester | cytoplasm | 1.1.1.100 | fabG | -
3-Oxo-pimeloyl-[ACP] methyl ester dehydratase | 3-Hydroxypimeloyl-[acyl-carrier protein] methyl ester → Enoylpimeloyl-[acyl-carrier protein] methyl ester + H2O | cytoplasm | 4.2.1.59 | fabZ | -
Enoylpimeloyl-[ACP] methyl ester reductase | H+ + Enoylpimeloyl-[acyl-carrier protein] methyl ester + NADPH → NADP+ + Pimeloyl-[acyl-carrier protein] methyl ester | cytoplasm | 1.3.1.10 | fabI | -
Pimeloyl-[ACP] methyl ester esterase | H2O + Pimeloyl-[acyl-carrier protein] methyl ester → Pimeloyl-[acyl-carrier protein] + Methanol | cytoplasm | 3.1.1.85 | bioH | -
8-amino-7-oxononanoate synthase | Pimeloyl-[acyl-carrier protein] + L-Alanine → CO2 + 8-Amino-7-oxononanoate + acyl carrier protein | cytoplasm | 2.3.1.47 | bioF | -
adenosylmethionine-8-amino-7-oxononanoate transaminase | 8-Amino-7-oxononanoate + S-Adenosyl-L-methionine ⇌ S-Adenosyl-4-methylthio-2-oxobutanoate + 7,8-Diaminononanoate | cytoplasm | 2.6.1.62 | bioA | -
dethiobiotin synthase | CO2 + ATP + 7,8-Diaminononanoate → ADP + 3 H+ + Phosphate + Dethiobiotin | cytoplasm | 6.3.3.3 | bioD | -
Biotin synthase | [2Fe-2S] iron-sulfur cluster + Dethiobiotin + S-Adenosyl-L-methionine → [2Fe-1S] desulfurated iron-sulfur cluster + H+ + 5'-Deoxyadenosine + L-Methionine + Biotin | cytoplasm | 2.8.1.6 | bioB | -
SUF [2Fe-2S] regeneration | [2Fe-1S] desulfurated iron-sulfur cluster + ATP + SufBCD scaffold complex + SufSE with bound sulfur + H2O → ADP + 5 H+ + SufBCD with bound [2Fe-2S] cluster + SufSE sulfur acceptor complex + Phosphate | cytoplasm | - | (((sufB and sufC) and sufD) and sufE) and sufS | -
SUF [2Fe-2S] Transfer | 4 H+ + SufBCD with bound [2Fe-2S] cluster → [2Fe-2S] iron-sulfur cluster + SufBCD scaffold complex | cytoplasm | - | ((sufA and sufB) and sufC) and sufD | -
SUF [2Fe-2S] Synthesis | ATP + 2 Fe2+ + SufBCD scaffold complex + FADH2 + 2 SufSE with bound sulfur + H2O → ADP + 7 H+ + SufBCD with bound [2Fe-2S] cluster + FAD + 2 SufSE sulfur acceptor complex + Phosphate | cytoplasm | - | ((((cyaY and sufB) and sufC) and sufD) and sufE) and sufS | -
SUF [2Fe-2S] Synthesis II | ATP + SufBCD with bound [2Fe-2S] cluster + 2 Fe2+ + FADH2 + 2 SufSE with bound sulfur + H2O → ADP + 7 H+ + FAD + 2 SufSE sulfur acceptor complex + Phosphate + SufBCD with two bound [2Fe-2S] clusters | cytoplasm | - | ((((cyaY and sufB) and sufC) and sufD) and sufE) and sufS | -
SUF [4Fe-4S] Reduction | 2 H+ + FADH2 + SufBCD with two bound [2Fe-2S] clusters → FAD + SufBCD with bound [4Fe-4S] cluster | cytoplasm | - | (sufB and sufC) and sufD | -
SUF [4Fe-4S] Transfer | 4 H+ + SufBCD with bound [4Fe-4S] cluster → SufBCD scaffold complex + [4Fe-4S] iron-sulfur cluster | cytoplasm | - | ((sufA and sufB) and sufC) and sufD | -
iron-sulfur cluster damage (peroxide, spontaneous) | Hydrogen peroxide + 2 H+ + 2 [4Fe-4S] iron-sulfur cluster → 2 H2O + 2 Fe3+ + 2 [3Fe-4S] damaged iron-sulfur cluster | cytoplasm | - | none (spontaneous) | -
iron-sulfur cluster repair | Fe2+ + [3Fe-4S] damaged iron-sulfur cluster → [4Fe-4S] iron-sulfur cluster | cytoplasm | - | ytfE | -
iron-sulfur cluster damage (nitrous oxide, spontaneous) | 2 H+ + 2 [4Fe-4S] iron-sulfur cluster + 2 Nitric oxide → Nitrous oxide + H2O + 2 Fe3+ + 2 [3Fe-4S] damaged iron-sulfur cluster | cytoplasm | - | none (spontaneous) | -
Fe(III) reduction | FADH2 + 2 Fe3+ → 2 H+ + FAD + 2 Fe2+ | cytoplasm | - | fre | -
ISC [2Fe-2S] Synthesis II | 2 IscS with bound sulfur + 2 Fe2+ + FADH2 + IscU with bound [2Fe-2S] cluster → 6 H+ + FAD + 2 IscS sulfur acceptor protein + IscU with two bound [2Fe-2S] clusters | cytoplasm | - | (cyaY and iscS) and iscU | -
ISC Cysteine desulfuration | L-Cysteine + IscS sulfur acceptor protein → IscS with bound sulfur + L-Alanine | cytoplasm | - | iscS | -
alanine transaminase | Pyridoxal 5'-phosphate + L-Alanine → Pyridoxamine 5'-phosphate + Pyruvate | cytoplasm | - | ltaE or glyA | -
hypothetical enyme | Pyridoxamine 5'-phosphate + H2O → Pyridoxamine + Phosphate | cytoplasm | 3.1.3.74 | - | -
pyridoxamine kinase | Pyridoxamine + ATP → ADP + H+ + Pyridoxamine 5'-phosphate | cytoplasm | 2.7.1.35 | pdxK | -
pyridoxamine 5'-phosphate oxidase | Pyridoxamine 5'-phosphate + O2 + H2O → Hydrogen peroxide + Pyridoxal 5'-phosphate + Ammonium | cytoplasm | 1.4.3.5 | pdxH | -
D-alanine transaminase | Pyridoxal 5'-phosphate + D-Alanine → Pyridoxamine 5'-phosphate + Pyruvate | cytoplasm | - | glyA or ltaE | -
1-deoxy-D-xylulose 5-phosphate synthase | H+ + Glyceraldehyde 3-phosphate + Pyruvate → CO2 + 1-deoxy-D-xylulose 5-phosphate | cytoplasm | 2.2.1.7 | dxs | -
1-deoxy-D-xylulose reductoisomerase | H+ + NADPH + 1-deoxy-D-xylulose 5-phosphate → NADP+ + 2-C-methyl-D-erythritol 4-phosphate | cytoplasm | 1.1.1.267 | dxr | -
2-C-methyl-D-erythritol 4-phosphate cytidylyltransferase | H+ + 2-C-methyl-D-erythritol 4-phosphate + CTP → 4-(cytidine 5'-diphospho)-2-C-methyl-D-erythritol + Diphosphate | cytoplasm | 2.7.7.60 | ispD | -
4-(cytidine 5'-diphospho)-2-C-methyl-D-erythritol kinase | ATP + 4-(cytidine 5'-diphospho)-2-C-methyl-D-erythritol → 2-phospho-4-(cytidine 5'-diphospho)-2-C-methyl-D-erythritol + ADP + H+ | cytoplasm | 2.7.1.148 | ispE | -
2-C-methyl-D-erythritol 2,4-cyclodiphosphate synthase | 2-phospho-4-(cytidine 5'-diphospho)-2-C-methyl-D-erythritol → CMP + 2-C-methyl-D-erythritol 2,4-cyclodiphosphate | cytoplasm | 4.6.1.12 | ispF | -
2C-methyl-D-erythritol 2,4 cyclodiphosphate dehydratase | H+ + 2 Flavodoxin reduced + 2-C-methyl-D-erythritol 2,4-cyclodiphosphate → 2 flavodoxin semi oxidized + H2O + 1-hydroxy-2-methyl-2-(E)-butenyl 4-diphosphate | cytoplasm | - | (fldB and ispG) or (fldA and ispG) | -
1-hydroxy-2-methyl-2-(E)-butenyl 4-diphosphate reductase (dmpp) | H+ + NADH + 1-hydroxy-2-methyl-2-(E)-butenyl 4-diphosphate → NAD+ + Dimethylallyl diphosphate + H2O | cytoplasm | 1.17.1.2 | ispH | -
isopentenyl-diphosphate D-isomerase | Isopentenyl diphosphate ⇌ Dimethylallyl diphosphate | cytoplasm | 5.3.3.2 | idi | -
dimethylallyltranstransferase | Isopentenyl diphosphate + Dimethylallyl diphosphate → Diphosphate + Geranyl diphosphate | cytoplasm | 2.5.1.1 | ispA | -
geranyltranstransferase | Isopentenyl diphosphate + Geranyl diphosphate → Diphosphate + Farnesyl diphosphate | cytoplasm | 2.5.1.10 | ispA | -
Heme O synthase | Farnesyl diphosphate + H2O + Protoheme → Diphosphate + Heme O | cytoplasm | 2.5.1.- | cyoE | -
Octaprenyl pyrophosphate synthase | 5 Isopentenyl diphosphate + Farnesyl diphosphate → 5 Diphosphate + all-trans-Octaprenyl diphosphate | cytoplasm | 2.5.1.90 | ispB | -
1,4-dihydroxy-2-naphthoate octaprenyltransferase | H+ + all-trans-Octaprenyl diphosphate + 1,4-Dihydroxy-2-naphthoate → CO2 + Diphosphate + 2-Demethylmenaquinol 8 | cytoplasm | 2.5.1.74 | menA | -
S-adenosylmethione:2-demthylmenaquinole methyltransferase (menaquinone 8) | 2-Demethylmenaquinol 8 + S-Adenosyl-L-methionine → Menaquinol 8 + H+ + S-Adenosyl-L-homocysteine | cytoplasm | 2.1.1.163 | ubiE | -
Hydroxybenzoate octaprenyltransferase | 4-Hydroxybenzoate + all-trans-Octaprenyl diphosphate → 3-Octaprenyl-4-hydroxybenzoate + Diphosphate | cytoplasm | 2.5.1.39 | ubiA | -
Octaprenyl-hydroxybenzoate decarboxylase | 3-Octaprenyl-4-hydroxybenzoate + H+ → CO2 + 2-Octaprenylphenol | cytoplasm | 4.1.1.98 | ubiD and ubiX | -
2-Octaprenylphenol hydroxylase | 0.5 O2 + 2-Octaprenylphenol → 2-Octaprenyl-6-hydroxyphenol | cytoplasm | - | ubiB | -
2-octaprenyl-6-hydroxyphenol methylase | 2-Octaprenyl-6-hydroxyphenol + S-Adenosyl-L-methionine → H+ + S-Adenosyl-L-homocysteine + 2-Octaprenyl-6-methoxyphenol | cytoplasm | 2.1.1.222 | ubiG | -
2-octaprenyl-6-methoxyphenol hydroxylase | 0.5 O2 + 2-Octaprenyl-6-methoxyphenol → 2-Octaprenyl-6-methoxy-1,4-benzoquinol | cytoplasm | - | ubiH | -
2-Octaprenyl-6-methoxy-benzoquinol methylase | 2-Octaprenyl-6-methoxy-1,4-benzoquinol + S-Adenosyl-L-methionine → H+ + S-Adenosyl-L-homocysteine + 2-Octaprenyl-3-methyl-6-methoxy- 1,4-benzoquinol | cytoplasm | 2.1.1.201 | ubiE | -
2-Octaprenyl-3-methyl-6-methoxy-1,4-benzoquinol hydroxylase | 0.5 O2 + 2-Octaprenyl-3-methyl-6-methoxy- 1,4-benzoquinol → 2-Octaprenyl-3-methyl-5-hydroxy-6-methoxy-1,4-benzoquinol | cytoplasm | - | ubiF | -
3-Dimethylubiquinonol 3-methyltransferase | 2-Octaprenyl-3-methyl-5-hydroxy-6-methoxy-1,4-benzoquinol + S-Adenosyl-L-methionine → H+ + S-Adenosyl-L-homocysteine + Ubiquinol-8 | cytoplasm | 2.1.1.64 | ubiG | -
2-Octaprenyl-3-methyl-6-methoxy-1,4-benzoquinol hydroxylase (anaerobic) | NAD+ + 2 ATP + 3 H2O + 2-Octaprenyl-3-methyl-6-methoxy- 1,4-benzoquinol → 2 ADP + 3 H+ + NADH + 2-Octaprenyl-3-methyl-5-hydroxy-6-methoxy-1,4-benzoquinol + 2 Phosphate | cytoplasm | - | - | -
2-octaprenyl-6-methoxyphenol hydroxylase (anaerobic) | NAD+ + 2 ATP + 3 H2O + 2-Octaprenyl-6-methoxyphenol → 2 ADP + 3 H+ + NADH + 2-Octaprenyl-6-methoxy-1,4-benzoquinol + 2 Phosphate | cytoplasm | - | - | -
2-Octaprenylphenol hydroxylase (anaerobic) | NAD+ + 2 ATP + 2-Octaprenylphenol + 3 H2O → 2 ADP + 3 H+ + NADH + 2 Phosphate + 2-Octaprenyl-6-hydroxyphenol | cytoplasm | - | - | -
Undecaprenyl diphosphate synthase | 8 Isopentenyl diphosphate + Farnesyl diphosphate → Undecaprenyl diphosphate + 8 Diphosphate | cytoplasm | 2.5.1, 2.5.1.31, 2.5.1. | ispU | -
1-hydroxy-2-methyl-2-(E)-butenyl 4-diphosphate reductase (ipdp) | H+ + NADH + 1-hydroxy-2-methyl-2-(E)-butenyl 4-diphosphate → Isopentenyl diphosphate + NAD+ + H2O | cytoplasm | 1.17.1.2 | ispH | -
thiazole phosphate synthesis | dehydroglycine + H+ + ATP + IscS with bound sulfur + NADPH + 1-deoxy-D-xylulose 5-phosphate → NADP+ + CO2 + AMP + Diphosphate + IscS sulfur acceptor protein + 4-Methyl-5-(2-phosphoethyl)-thiazole + 2 H2O | cytoplasm | - | (((iscS and thiF) and thiH) and thiI) and thiS | -
Pyridoxine 5'-phosphate synthase | O-Phospho-4-hydroxy-L-threonine + NAD+ + 1-deoxy-D-xylulose 5-phosphate → CO2 + H+ + NADH + Phosphate + Pyridoxine 5'-phosphate + 2 H2O | cytoplasm | - | pdxA and pdxJ | -
pyridoxine 5'-phosphate oxidase (anaerboic | NAD+ + Pyridoxine 5'-phosphate → H+ + NADH + Pyridoxal 5'-phosphate | cytoplasm | - | - | -
Pyridoxal 5-phosphate phosphatase | Pyridoxal 5'-phosphate + H2O → Phosphate + Pyridoxal | cytoplasm | 3.1.3.74 | (cof or yigL) or ybhA | -
pyridoxal kinase | ATP + Pyridoxal → ADP + H+ + Pyridoxal 5'-phosphate | cytoplasm | 2.7.1.35 | pdxY or pdxK | -
pyridoxine 5'-phosphate oxidase | O2 + Pyridoxine 5'-phosphate → Hydrogen peroxide + Pyridoxal 5'-phosphate | cytoplasm | 1.4.3.5 | pdxH | -
Pyridoxine 5-phosphate phosphatase | Pyridoxine 5'-phosphate + H2O → Phosphate + Pyridoxine | cytoplasm | 3.1.3.74 | ybhA | -
pyridoxine kinase | ATP + Pyridoxine → ADP + H+ + Pyridoxine 5'-phosphate | cytoplasm | 2.7.1.35 | pdxK | -
MoaD sulfuration (nadh, assumed) | MoaD Protein with bound AMP + NADH + IscS with bound sulfur → NAD+ + AMP + MoaD Protein with thiocarboxylate + IscS sulfur acceptor protein | cytoplasm | - | iscS and moaD | -
molybdopterin synthase | Cu2+ + 2 MoaD Protein with thiocarboxylate + cyclic pyranopterin monophosphate → 5 H+ + molybdopterin + 2 MoaD Protein with carboxylate | cytoplasm | - | moaD and moaE | -
molybdopterin synthase sulfurylase | H+ + ATP + MoaD Protein with carboxylate → MoaD Protein with bound AMP + Diphosphate | cytoplasm | - | moeB | -
molybdopterin adenylyltransferase | H+ + ATP + molybdopterin → Diphosphate + adenylated molybdopterin | cytoplasm | 2.7.7.75 | mog | -
molybdenum cofactor synthase | 2 H+ + Molybdate + adenylated molybdopterin → Cu2+ + AMP + molybdenum cofactor + H2O | cytoplasm | - | moeA | -
molybdopterin guanine dinucleotide synthase | H+ + molybdenum cofactor + GTP → Diphosphate + molybdopterin guanine dinucleotide | cytoplasm | - | mobA or (mobA and mobB) | -
molybdopterin cytidine dinucleotide synthase | H+ + molybdenum cofactor + CTP → molybdopterin cytosine dinucleotide + Diphosphate | cytoplasm | - | mocA | -
bis-molybdenum cofactor synthase | molybdenum cofactor + adenylated molybdopterin → Cu2+ + AMP + bis-molybdenum cofactor | cytoplasm | - | moeA | -
bis-molybdopterin guanine dinucleotide synthase (single GDP) | H+ + GTP + bis-molybdenum cofactor → Diphosphate + bis-molybdopterin mono-guanine dinucleotide | cytoplasm | - | mobA or (mobA and mobB) | -
bis-molybdopterin guanine dinucleotide synthase | H+ + GTP + bis-molybdopterin mono-guanine dinucleotide → Diphosphate + bis-molybdopterin guanine dinucleotide | cytoplasm | - | mobA or (mobA and mobB) | -
tungsten pterin cofactor synthase | 2 H+ + tungstate + adenylated molybdopterin → Cu2+ + AMP + H2O + tungsten binding cofactor | cytoplasm | - | moeA | -
tungsten bispterin cofactor synthase | adenylated molybdopterin + tungsten binding cofactor → Cu2+ + AMP + tungsten bispterin cofactor | cytoplasm | - | moeA | -
tungsten bispterin guanine dinucleotide synthase (single GDP) | H+ + GTP + tungsten bispterin cofactor → Diphosphate + tungsten bispterin cofactor mono-guanine dinucleotide | cytoplasm | - | mobA or (mobA and mobB) | -
tungsten bispterin guanine dinucleotide synthase | H+ + tungsten bispterin cofactor mono-guanine dinucleotide + GTP → Diphosphate + tungsten bispterin cofactor guanine dinucleotide | cytoplasm | - | mobA or (mobA and mobB) | -
ISC [2Fe-2S] regeneration | [2Fe-1S] desulfurated iron-sulfur cluster + IscS with bound sulfur + IscU scaffold protein → 4 H+ + IscS sulfur acceptor protein + IscU with bound [2Fe-2S] cluster | cytoplasm | - | iscS and iscU | -
ISC [2Fe-2S] Transfer | 4 H+ + IscU with bound [2Fe-2S] cluster → [2Fe-2S] iron-sulfur cluster + IscU scaffold protein | cytoplasm | - | iscA and iscU | -
ISC [2Fe-2S] Synthesis | 2 IscS with bound sulfur + 2 Fe2+ + FADH2 + IscU scaffold protein → 6 H+ + FAD + 2 IscS sulfur acceptor protein + IscU with bound [2Fe-2S] cluster | cytoplasm | - | (cyaY and iscS) and iscU | -
ISC [4Fe-4S] Reduction | 2 H+ + FADH2 + IscU with two bound [2Fe-2S] clusters → FAD + IscU with bound [4Fe-4S] cluster | cytoplasm | - | iscU | -
ISC [4Fe-4S] Transfer | 4 H+ + IscU with bound [4Fe-4S] cluster → [4Fe-4S] iron-sulfur cluster + IscU scaffold protein | cytoplasm | - | iscA and iscU | -
Lipoate synthase | NAD+ + H+ + [4Fe-4S] iron-sulfur cluster + octanoate (protein bound) + 2 S-Adenosyl-L-methionine → [2Fe-2S] iron-sulfur cluster + NADH + 2 Fe2+ + lipoate (protein bound) + 2 5'-Deoxyadenosine + 2 L-Methionine | cytoplasm | - | lipA | -
5'-deoxyadenosine nuclosidase | 5'-Deoxyadenosine + H2O → 5'-deoxyribose + Adenine | cytoplasm | - | mtn | -
Ferrochelatase | Protoporphyrin + Fe2+ → 2 H+ + Protoheme | cytoplasm | 4.99.1.1 | hemH | -
sirohydrochlorin ferrochelatase | Fe2+ + sirohydrochlorin → 3 H+ + Siroheme | cytoplasm | 4.99.1.4 | cysG | -
SUF Cysteine desulfuration | L-Cysteine + SufSE sulfur acceptor complex → SufSE with bound sulfur + L-Alanine | cytoplasm | - | sufE and sufS | -
Lipoyl(octanoyl) transferase | Octanoyl-ACP (n-C8:0ACP) + H+ → octanoate (protein bound) + acyl carrier protein | cytoplasm | - | lipB | -
GTP diphosphokinase | ATP + GTP → H+ + Guanosine 3'-diphosphate 5'-triphosphate + AMP | cytoplasm | 2.7.6.5 | relA | -
guanosine-5'-triphosphate,3'-diphosphate diphosphatase | Guanosine 3'-diphosphate 5'-triphosphate + H2O → H+ + Phosphate + Guanosine 3',5'-bis(diphosphate) | cytoplasm | 3.6.1.40 | gpp | -
guanosine-3',5'-bis(diphosphate) 3'-diphosphatase | Guanosine 3',5'-bis(diphosphate) + H2O → Diphosphate + GDP | cytoplasm | 3.1.7.2 | spoT | -
guanosine 3'-diphosphate 5'-triphosphate 3'-diphosphatase | Guanosine 3'-diphosphate 5'-triphosphate + H2O → Diphosphate + GTP | cytoplasm | 3.1.7.2 | spoT | -
Chorismate pyruvate lyase | chorismate → 4-Hydroxybenzoate + Pyruvate | cytoplasm | 4.1.3.40 | ubiC | -
NAD diphosphatase | NAD+ + H2O → NMN + 2 H+ + AMP | cytoplasm | 3.6.1.22 | nudC or ligA | -
NMN nucleosidase | NMN + H2O → H+ + Nicotinamide + alpha-D-Ribose 5-phosphate | cytoplasm | 3.2.2.14 | - | -
nicotinamide-nucleotide amidase | NMN + H2O → Nicotinate D-ribonucleotide + Ammonium | cytoplasm | 3.5.1.42 | - | -
nicotinamide-nucleotide adenylyltransferase | NMN + H+ + ATP → NAD+ + Diphosphate | cytoplasm | 2.7.7.1 | nadR or nadD | -
4-amino-4-deoxychorismate synthase | L-Glutamine + chorismate → L-Glutamate + 4-amino-4-deoxychorismate | cytoplasm | 2.6.1.85 | pabA and pabB | -
4-aminobenzoate synthase | 4-amino-4-deoxychorismate → H+ + 4-Aminobenzoate + Pyruvate | cytoplasm | 4.1.3.38 | pabC | -
dihydropteroate synthase | 6-hydroxymethyl-dihydropterin pyrophosphate + 4-Aminobenzoate → Diphosphate + Dihydropteroate | cytoplasm | 2.5.1.15 | folP | -
dihydrofolate synthase | ATP + L-Glutamate + Dihydropteroate → ADP + H+ + 7,8-Dihydrofolate + Phosphate | cytoplasm | 6.3.2.12 | folC | -
dihydrofolate reductase | H+ + 7,8-Dihydrofolate + NADPH ⇌ NADP+ + 5,6,7,8-Tetrahydrofolate | cytoplasm | 1.5.1.3 | folM or folA | -
Glutamyl-tRNA synthetase | tRNA (Glu) + ATP + L-Glutamate → AMP + Diphosphate + L-Glutamyl-tRNA(Glu) | cytoplasm | 6.1.1.17 | gltX | -
glutamyl-tRNA reductase | H+ + L-Glutamyl-tRNA(Glu) + NADPH → NADP+ + tRNA (Glu) + L-Glutamate 1-semialdehyde | cytoplasm | 1.2.1.70 | hemA | -
glutamate-1-semialdehyde aminotransferase | L-Glutamate 1-semialdehyde ⇌ 5-Amino-4-oxopentanoate | cytoplasm | 5.4.3.8 | hemL | -
porphobilinogen synthase | 2 5-Amino-4-oxopentanoate → Porphobilinogen + H+ + 2 H2O | cytoplasm | 4.2.1.24 | hemB | -
hydroxymethylbilane synthase | 4 Porphobilinogen + H2O → Hydroxymethylbilane + 4 Ammonium | cytoplasm | 4.3.1.8 | hemC | -
uroporphyrinogen-III synthase | Hydroxymethylbilane → Uroporphyrinogen III + H2O | cytoplasm | 4.2.1.75 | hemD | -
uroporphyrinogen methyltransferase | Uroporphyrinogen III + 2 S-Adenosyl-L-methionine → H+ + 2 S-Adenosyl-L-homocysteine + dihydrosirohydrochlorin | cytoplasm | 2.1.1.107 | hemX or cysG | -
sirohydrochlorin dehydrogenase (NAD) | NAD+ + dihydrosirohydrochlorin → H+ + NADH + sirohydrochlorin | cytoplasm | 1.3.1.76 | cysG | -
uroporphyrinogen decarboxylase (uroporphyrinogen III) | 4 H+ + Uroporphyrinogen III → Coproporphyrinogen III + 4 CO2 | cytoplasm | 4.1.1.37 | hemE | -
coproporphyrinogen oxidase (O2 required) | Coproporphyrinogen III + 2 H+ + O2 → 2 CO2 + Protoporphyrinogen IX + 2 H2O | cytoplasm | 1.3.3.3 | hemF | -
protoporphyrinogen oxidase (anaerobic) | Protoporphyrinogen IX + 3 Fumarate → Protoporphyrin + 3 Succinate | cytoplasm | 1.3.3.4 | hemG | -
protoporphyrinogen oxidase (aerobic) | Protoporphyrinogen IX + 1.5 O2 → Protoporphyrin + 3 H2O | cytoplasm | 1.3.3.4 | hemG | -
Oxygen Independent coproporphyrinogen-III oxidase | Coproporphyrinogen III + 2 S-Adenosyl-L-methionine → 2 CO2 + Protoporphyrinogen IX + 2 5'-Deoxyadenosine + 2 L-Methionine | cytoplasm | 1.3.98.3, 1.3.99.22 | hemN | -
gamma-glutamylcysteine synthetase | ATP + L-Cysteine + L-Glutamate → ADP + H+ + Phosphate + gamma-L-Glutamyl-L-cysteine | cytoplasm | 6.3.2.2 | gshA | -
glutathione synthetase | Glycine + ATP + gamma-L-Glutamyl-L-cysteine → ADP + H+ + Reduced glutathione + Phosphate | cytoplasm | 6.3.2.3 | gshB | -
formaldehyde glutathione ligase (spontaneous) | Reduced glutathione + Formaldehyde ⇌ hydroxymethylglutathione | cytoplasm | 4.4.1.22 | none (spontaneous) | -
formaldehyde dehydrogenase | NAD+ + hydroxymethylglutathione ⇌ H+ + NADH + S-Formylglutathione | cytoplasm | 1.1.1, 1.1.1.284 | frmA | -
S-Formylglutathione hydralase | H2O + S-Formylglutathione → H+ + Reduced glutathione + Formate | cytoplasm | 3.1.2.12 | yeiG or frmB | -
glutathione oxidoreductase | H+ + NADPH + Oxidized glutathione ⇌ NADP+ + 2 Reduced glutathione | cytoplasm | 1.8.1.7 | gor | -
O-Phospho-4-hydroxy-L-threonine:2-oxoglutarate aminotransferase | 2-Oxo-3-hydroxy-4-phosphobutanoate + L-Glutamate ⇌ O-Phospho-4-hydroxy-L-threonine + 2-Oxoglutarate | cytoplasm | 2.6.1.52 | serC | -
2-succinyl-5-enolpyruvyl-6-hydroxy-3-cyclohexene-1-carboxylate synthase | H+ + Isochorismate + 2-Oxoglutarate → CO2 + 2-succinyl-5-enolpyruvyl-6-hydroxy-3-cyclohexene-1-carboxylate | cytoplasm | 2.2.1.9 | menD | -
2-succinyl-6-hydroxy-2,4-cyclohexadiene 1-carboxylate synthase | 2-succinyl-5-enolpyruvyl-6-hydroxy-3-cyclohexene-1-carboxylate → 2-Succinyl-6-hydroxy-2,4-cyclohexadiene-1-carboxylate + Pyruvate | cytoplasm | 4.2.99.20 | menH | -
O-succinylbenzoate-CoA synthase | 2-Succinyl-6-hydroxy-2,4-cyclohexadiene-1-carboxylate → o-Succinylbenzoate + H2O | cytoplasm | 4.2.1.113 | menC | -
o-succinylbenzoate-CoA ligase | o-Succinylbenzoate + ATP + CoA → AMP + Diphosphate + O-Succinylbenzoyl-CoA | cytoplasm | 6.2.1.26 | menE | -
1,4-dihydroxy-2-napthoyl-CoA synthase | H+ + O-Succinylbenzoyl-CoA → 1,4-dihydroxy-2-napthoyl-CoA + H2O | cytoplasm | - | menB | -
1,4-dihydroxy-2-napthoyl-CoA thioesterase | 1,4-dihydroxy-2-napthoyl-CoA + H2O → H+ + 1,4-Dihydroxy-2-naphthoate + CoA | cytoplasm | - | ybgC | -
4-Hydroxy-L-threonine synthase | O-Phospho-4-hydroxy-L-threonine + H2O → 4-Hydroxy-L-threonine + Phosphate | cytoplasm | 4.2.3, 4.2.3.1 | thrC | -
GTP cyclohydrolase I | GTP + H2O → H+ + 2-Amino-4-hydroxy-6-(erythro-1,2,3-trihydroxypropyl)dihydropteridine triphosphate + Formate | cytoplasm | 3.5.4.16 | folE | -
Dihydroneopterin triphosphate pyrophosphatase | 2-Amino-4-hydroxy-6-(erythro-1,2,3-trihydroxypropyl)dihydropteridine triphosphate + H2O → H+ + Diphosphate + Dihydroneopterin monophosphate | cytoplasm | 3.6.1.67 | mutT or nudB | -
Dihydroneopterin monophosphate dephosphorylase | Dihydroneopterin monophosphate + H2O → Dihydroneopterin + Phosphate | cytoplasm | 3.6.1, 3.6.1.- | - | -
dihydroneopterin aldolase reversible | Dihydroneopterin ⇌ Glycolaldehyde + 6-hydroxymethyl dihydropterin | cytoplasm | 4.1.2.25 | folB | -
6-hydroxymethyl-dihydropterin pyrophosphokinase | ATP + 6-hydroxymethyl dihydropterin → H+ + AMP + 6-hydroxymethyl-dihydropterin pyrophosphate | cytoplasm | 2.7.6.3 | folK | -
Dihydroneopterin epimerase | Dihydroneopterin ⇌ Dihydromonapterin | cytoplasm | - | folB | -
Dihydromonapterin reductase | H+ + Dihydromonapterin + NADPH → NADP+ + Tetrahydromonapterin | cytoplasm | - | folM | -
dihydroneopterin triphosphate 2'-epimerase | 2-Amino-4-hydroxy-6-(erythro-1,2,3-trihydroxypropyl)dihydropteridine triphosphate ⇌ dihydromonapterin-triphosphate | cytoplasm | 5.1.99. | folX | -
6-carboxy-5,6,7,8-tetrahydropterin synthase | 2-Amino-4-hydroxy-6-(erythro-1,2,3-trihydroxypropyl)dihydropteridine triphosphate + H2O → H+ + Inorganic triphosphate + 6-carboxy-5,6,7,8-tetrahydropterin + Acetaldehyde | cytoplasm | 4.1.2.50 | queD | -
7-deaza-7-carboxyguanine synthase | H+ + 6-carboxy-5,6,7,8-tetrahydropterin → 7-deaza-7-carboxyguanine + Ammonium | cytoplasm | 4.3.99.3 | - | -
7-cyano-7-carbaguanine synthase | 7-deaza-7-carboxyguanine + ATP + Ammonium → ADP + H+ + 7-cyano-7-carbaguanine + Phosphate + H2O | cytoplasm | 6.3.4.20 | queC | -
7-cyano-7-deazaguanine reductase | 3 H+ + 7-cyano-7-carbaguanine + 2 NADPH → 2 NADP+ + 7-aminomethyl-7-deazaguanine | cytoplasm | 1.7.1.13 | queF | -
Octanoate non-lipoylated apo domain ligase | H+ + ATP + octanoate (n-C8:0) → AMP + Diphosphate + octanoate (protein bound) | cytoplasm | - | lplA | -
cyclic pyranopterin monophosphate synthase | GTP + H2O → Diphosphate + cyclic pyranopterin monophosphate | cytoplasm | 4.1.99.18 | moaA and moaC | -
tyrosine lyase | L-Tyrosine + NADPH + S-Adenosyl-L-methionine → NADP+ + dehydroglycine + H+ + p-Cresol + 5'-Deoxyadenosine + L-Methionine | cytoplasm | 4.1.99.19 | thiG | -
3,4-Dihydroxy-2-butanone-4-phosphate synthase | D-Ribulose 5-phosphate → H+ + Formate + 3,4-dihydroxy-2-butanone 4-phosphate | cytoplasm | 4.1.99.12 | ribB | -
riboflavin synthase | 3,4-dihydroxy-2-butanone 4-phosphate + 4-(1-D-Ribitylamino)-5-aminouracil → Phosphate + 6,7-Dimethyl-8-(1-D-ribityl)lumazine + 2 H2O | cytoplasm | 2.5.1.9 | ribC | -
riboflavin synthase | 2 6,7-Dimethyl-8-(1-D-ribityl)lumazine → Riboflavin + 4-(1-D-Ribitylamino)-5-aminouracil | cytoplasm | 2.5.1.9 | ribE | -
riboflavin kinase | ATP + Riboflavin → ADP + H+ + FMN | cytoplasm | 2.7.1.26 | ribF | -
FMN reductase | H+ + NADPH + FMN → NADP+ + Reduced FMN | cytoplasm | 1.5.1.-, 1.5.1.38, 1.5.1.39 | (fre or ssuE) or (cysI and cysJ) | -
FMN adenylyltransferase | H+ + ATP + FMN → Diphosphate + FAD | cytoplasm | 2.7.7.2 | ribF | -
FMN reductase | H+ + NADH + FMN → NAD+ + Reduced FMN | cytoplasm | 1.5.1.-, 1.5.1.36, 1.5.1.39 | ssuE or fre | -
flavin reductase | H+ + Riboflavin + NADPH → NADP+ + Reduced riboflavin | cytoplasm | 1.5.1.30 | fre or (cysI and cysJ) | -
flavin reductase (NAD) | H+ + NADH + Riboflavin → NAD+ + Reduced riboflavin | cytoplasm | 1.5.1.30 | fre | -
Isochorismate Synthase | chorismate → Isochorismate | cytoplasm | - | entC | -
isochorismatase | Isochorismate + H2O → 2,3-Dihydro-2,3-dihydroxybenzoate + Pyruvate | cytoplasm | 3.3.2.1 | entB | -
2,3-dihydro-2,3-dihydroxybenzoate dehydrogenase | NAD+ + 2,3-Dihydro-2,3-dihydroxybenzoate ⇌ H+ + 2,3-Dihydroxybenzoate + NADH | cytoplasm | 1.3.1.28 | entA | -
2,3-dihydroxybenzoate adenylate synthase | H+ + ATP + 2,3-Dihydroxybenzoate → Diphosphate + (2,3-Dihydroxybenzoyl)adenylate | cytoplasm | 2.7.7.58 | entE | -
enterochelin synthase | 3 (2,3-Dihydroxybenzoyl)adenylate + 3 L-seryl-AMP → 9 H+ + 6 AMP + Enterochelin | cytoplasm | - | entD | -
isochorismate synthase | chorismate ⇌ Isochorismate | cytoplasm | 5.4.99.6 | menF | -
glutathione hydralase (periplasmic) | Reduced glutathione + H2O → Cys-Gly + L-Glutamate | periplasm | 3.4.19, 3.4.19.13 | ggt | -
GTP cyclohydrolase II (25drapp) | GTP + 3 H2O → 2 H+ + 2,5-Diamino-6-(ribosylamino)-4-(3H)-pyrimidinone 5'-phosphate + Diphosphate + Formate | cytoplasm | 3.5.4.25 | ribA | -
diaminohydroxyphosphoribosylaminopryrimidine deaminase (25drapp) | H+ + 2,5-Diamino-6-(ribosylamino)-4-(3H)-pyrimidinone 5'-phosphate + H2O → 5-Amino-6-(5'-phosphoribosylamino)uracil + Ammonium | cytoplasm | 3.5.4.26 | ribD | -
5-amino-6-(5-phosphoribosylamino)uracil reductase | 5-Amino-6-(5'-phosphoribosylamino)uracil + H+ + NADPH → NADP+ + 5-Amino-6-(5'-phosphoribitylamino)uracil | cytoplasm | 1.1.1.193 | ribD | -
pyrimidine phosphatase | 5-Amino-6-(5'-phosphoribitylamino)uracil + H2O → Phosphate + 4-(1-D-Ribitylamino)-5-aminouracil | cytoplasm | 3.1.3.-, 3.1.3.104 | - | -
acyl-carrier protein synthase | apoprotein + CoA → H+ + Adenosine 3',5'-bisphosphate + acyl carrier protein | cytoplasm | 2.7.8.7 | acpT or acpS | -
4-amino-2-methyl-5-phosphomethylpyrimidine synthetase | NAD+ + 5-amino-1-(5-phospho-D-ribosyl)imidazole + H2O → 3 H+ + NADH + 4-Amino-2-methyl-5-phosphomethylpyrimidine + 2 Formate | cytoplasm | - | thiC | -
phosphomethylpyrimidine kinase | ATP + 4-Amino-2-methyl-5-phosphomethylpyrimidine → ADP + 2-Methyl-4-amino-5-hydroxymethylpyrimidine diphosphate | cytoplasm | 2.7.4.7 | thiD | -
2-Methyl-4-amino-5-hydroxymethylpyrimidine diphosphatase | H2O + 2-Methyl-4-amino-5-hydroxymethylpyrimidine diphosphate → H+ + Phosphate + 4-Amino-2-methyl-5-phosphomethylpyrimidine | cytoplasm | - | cof or nudJ | -
aspartate 1-decarboxylase | L-Aspartate + H+ → CO2 + beta-Alanine | cytoplasm | 4.1.1.11 | panD | -
pantothenate synthase | ATP + beta-Alanine + (R)-Pantoate → H+ + AMP + Diphosphate + (R)-Pantothenate | cytoplasm | 6.3.2.1 | panC | -
pantothenate kinase | ATP + (R)-Pantothenate → ADP + H+ + D-4'-Phosphopantothenate | cytoplasm | 2.7.1.33 | coaA | -
phosphopantothenate-cysteine ligase | L-Cysteine + D-4'-Phosphopantothenate + CTP → CMP + N-((R)-4-Phosphopantothenoyl)-L-cysteine + H+ + Diphosphate | cytoplasm | 6.3.2.5 | dfp | -
phosphopantothenoylcysteine decarboxylase | N-((R)-4-Phosphopantothenoyl)-L-cysteine + H+ → CO2 + Pantetheine 4'-phosphate | cytoplasm | 4.1.1.36 | dfp | -
pantetheine-phosphate adenylyltransferase | Pantetheine 4'-phosphate + H+ + ATP → Diphosphate + Dephospho-CoA | cytoplasm | 2.7.7.3 | coaD | -
dephospho-CoA kinase | ATP + Dephospho-CoA → ADP + H+ + CoA | cytoplasm | 2.7.1.24 | coaE | -
triphosphoribosyl-dephospho-CoA synthase | ATP + Dephospho-CoA → 2'-(5''-triphosphoribosyl)-3'-dephospho-CoA + Adenine | cytoplasm | 2.4.2.52 | citG | -
GDP diphosphokinase | ATP + GDP → H+ + AMP + Guanosine 3',5'-bis(diphosphate) | cytoplasm | 2.7.6.5 | relA or spoT | -
L-aspartate oxidase | L-Aspartate + Fumarate → H+ + Iminoaspartate + Succinate | cytoplasm | 1.5.99 | nadB | -
quinolinate synthase | Dihydroxyacetone phosphate + Iminoaspartate → Phosphate + Quinolinate + 2 H2O | cytoplasm | 2.5.1.72 | nadA | -
nicotinate-nucleotide diphosphorylase (carboxylating) | 2 H+ + Quinolinate + 5-Phospho-alpha-D-ribose 1-diphosphate → CO2 + Diphosphate + Nicotinate D-ribonucleotide | cytoplasm | 2.4.2.19 | nadC | -
L-aspartate oxidase | Menaquinone 8 + L-Aspartate → Menaquinol 8 + H+ + Iminoaspartate | cytoplasm | - | nadB | -
L-aspartate oxidase | L-Aspartate + Ubiquinone-8 → H+ + Ubiquinol-8 + Iminoaspartate | cytoplasm | - | nadB | -
L-aspartate oxidase | L-Aspartate + O2 → Hydrogen peroxide + H+ + Iminoaspartate | cytoplasm | 1.4.3.16 | nadB | -
Erythrose 4-phosphate dehydrogenase | NAD+ + D-Erythrose 4-phosphate + H2O ⇌ 2 H+ + 4-Phospho-D-erythronate + NADH | cytoplasm | 1.2.1.72 | epd or gapA | -
Erythronate 4-phosphate (4per) dehydrogenase | NAD+ + 4-Phospho-D-erythronate ⇌ 2-Oxo-3-hydroxy-4-phosphobutanoate + H+ + NADH | cytoplasm | 1.1.1.290 | pdxB | -
FAD reductase | H+ + FAD + NADPH → NADP+ + FADH2 | cytoplasm | 1.5.1.30, 1.5.1.45 | cysI and cysJ | -
Lipoate-ATP adenylate transferase | ATP + Lipoate → lipoyl-AMP + Diphosphate | cytoplasm | 2.7.7.63, 6.3.1.20 | lplA | -
Lipoyl-adenylate protein ligase | lipoyl-AMP → AMP + lipoate (protein bound) | cytoplasm | - | lplA | -
hydroxymethylpyrimidine kinase (ATP) | ATP + 4-Amino-5-hydroxymethyl-2-methylpyrimidine → ADP + H+ + 4-Amino-2-methyl-5-phosphomethylpyrimidine | cytoplasm | 2.7.1.49 | thiD or pdxK | -
2,3-dihydroxybenzoylserine hydrolase | 2,3-dihydroxybenzoylserine + H2O → 2,3-Dihydroxybenzoate + L-Serine | cytoplasm | - | - | -
(L-seryl)adenylate synthase | H+ + ATP + L-Serine ⇌ Diphosphate + L-seryl-AMP | cytoplasm | - | entF | -
3-methyl-2-oxobutanoate hydroxymethyltransferase | 5,10-Methylenetetrahydrofolate + H2O + 3-Methyl-2-oxobutanoate → 2-Dehydropantoate + 5,6,7,8-Tetrahydrofolate | cytoplasm | 2.1.2.11 | panB | -
2-dehydropantoate 2-reductase | H+ + 2-Dehydropantoate + NADPH → NADP+ + (R)-Pantoate | cytoplasm | 1.1.1.169 | panE or ilvC | -
1-Deoxy-D-xylulose kinase | 1-deoxy-D-xylulose + ATP → ADP + H+ + 1-deoxy-D-xylulose 5-phosphate | cytoplasm | 2.7.1 | xylB | -
FAD reductase | H+ + NADH + FAD → NAD+ + FADH2 | cytoplasm | 1.5.1.36, 1.5.1.37, 1.5.1.45 | fre | -

Genes: panC, dxr, ispE, ribD, mobA, mobB, iscU, iscA, coaD, cysG, moaD, moaE, mutT, nudB, gltX, hemA, fldB, ispG, fldA, sufA, sufB, sufC, sufD, gpp, cyaY, sufE, sufS, queF, moeA, iscS, thiF, thiH, thiI, thiS, menB, ubiF, ybgC, pncA, nadE, bisC, thiM, ubiB, menE, menC, thiL, gshB, folM, hemF, dxs, hemN, ispD, entD, hemH, dfp, fre, ssuE, cysI, cysJ, menD, folX, cobT, nadK, hemD, hemX, pdxH, ubiH, ispH, hemE, frmA, btuR, coaE, mocA, folC, folA, fabB, fabG, fabZ, hemG, cyoE, entE, entA, folB, ltaE, glyA, nudJ, ispF, cof, nadA, gshA, thiK, bioC, ribF, folP, panE, ilvC, lipB, nadC, relA, ubiC, pncB, spoT, fabI, nudC, ligA, pabA, pabB, pabC, folE, yeiG, frmB, coaA, ispA, lplA, bioB, ubiG, serC, ribC, ribE, moaA, moaC, entF, thiG, ribB, entC, idi, ispB, yigL, ybhA, ggt, folK, bioD, ribA, ubiD, ubiX, hemL, pdxK, fabH, citG, thiE, acpT, acpS, thiC, panD, pdxY, ytfE, cobS, nadB, thiD, bioA, menA, cobU, pdxB, epd, gapA, mog, hemB, nadR, nadD, pdxA, pdxJ, gor, ispU, panB, cobC, hemC, bioF, queC, queD, menH, thrC, xylB, ubiE, ubiA, lipA, bioH, entB, menF, moeB, mtn

Subsystem: Cofactor and Prosthetic Group Biosynthesis